Pathway: Metabolic pathways - Pseudomonas synxantha LBUM223 (part 6 of 10)
KEGG pathway pfb01100
Organism: Pseudomonas synxantha LBUM223 (Prokaryotes > Bacteria > other Gammaproteobacteria > Pseudomonas)
Genes are placed on KEGG's reference pathway by orthology. The organism may not use every step.

NAD biosynthesis, tryptophan => quinolinate => NAD (module M00912, partly present)
(4) 3-Hydroxy-L-kynurenine <=> 3-Hydroxyanthranilate. 3-Hydroxy-L-kynurenine + H2O <=> 3-Hydroxyanthranilate + L-Alanine (R02668, EC 3.7.1.3). Catalysed by kynureninase: VO64_2028.
(5) 3-Hydroxyanthranilate <=> 2-Amino-3-carboxymuconate semialdehyde. Reaction R02665. No gene is listed for this step.
(6) 2-Amino-3-carboxymuconate semialdehyde <=> Quinolinate. Quinolinate + H2O <=> 2-Amino-3-carboxymuconate semialdehyde (R04293). Non-enzymatic.
(7) Quinolinate <=> Nicotinate D-ribonucleotide. Reaction R03348 (VO64_3875), as in step 3 of module M00115.
(8) Nicotinate D-ribonucleotide <=> Deamino-NAD+. Reaction R03005 (VO64_2292), as in step 4 of module M00115.
(9) Deamino-NAD+ <=> NAD+. Reaction R00189 (VO64_3623, VO64_5611), as in step 5 of module M00115.

Formaldehyde assimilation, serine pathway (module M00346, partly present)
(1) Glycine <=> L-Serine. Reaction R00945 (VO64_2170, VO64_2534), as in step 4 of module M00975.
(2) L-Serine <=> Hydroxypyruvate. Reaction R00588. No gene is listed for this step.
(3) Hydroxypyruvate <=> D-Glycerate. D-Glycerate + NAD+ <=> Hydroxypyruvate + NADH + H+ (R01388, EC 1.1.1.29, 1.1.1.81). Catalysed by glycerate dehydrogenase: VO64_3999; glyoxylate/hydroxypyruvate/2-ketogluconate reductase: VO64_4044.
(4) D-Glycerate <=> 2-Phospho-D-glycerate. D-Glycerate + ATP <=> 2-Phospho-D-glycerate + ADP (R08572, EC 2.7.1.165). Catalysed by glycerate 2-kinase: VO64_0379; glycerate 2-kinase: VO64_1489.
(5) 2-Phospho-D-glycerate <=> Phosphoenolpyruvate. Reaction R00658 (VO64_4450), as in step 2 of module M00003.
(6) Phosphoenolpyruvate <=> Oxaloacetate. Reaction R00345 (VO64_4328, VO64_4398), as in step 3 of module M00173.
(7) Oxaloacetate <=> (S)-Malate. Reaction R00342. No gene is listed for this step.
(8) (S)-Malate <=> L-Malyl-CoA. Reaction R01256. No gene is listed for this step.
(9) L-Malyl-CoA <=> Glyoxylate. Reaction R00473. No gene is listed for this step.
(10) Glyoxylate <=> Glycine. Reaction R00588. No gene is listed for this step.

Glyoxylate cycle (module M00012, partly present)
(1) Acetyl-CoA + Oxaloacetate <=> Citrate. Reaction R00351 (VO64_1472, VO64_4908), as in step 1 of module M00009.
(2) Citrate <=> cis-Aconitate. Reaction R01325 (VO64_0600, VO64_4683), as in step 2 of module M00009.
(3) cis-Aconitate <=> Isocitrate. Reaction R01900 (VO64_0600, VO64_4683), as in step 2 of module M00009.
(4) Isocitrate <=> Glyoxylate. Isocitrate <=> Succinate + Glyoxylate (R00479, EC 4.1.3.1). Catalysed by isocitrate/methylisocitrate lyase: VO64_0907.
(5) Acetyl-CoA + Glyoxylate <=> (S)-Malate. (S)-Malate + CoA <=> Acetyl-CoA + H2O + Glyoxylate (R00472, EC 2.3.3.9). Catalysed by malate synthase: VO64_2510.
(6) (S)-Malate <=> Oxaloacetate. Reaction R00342. No gene is listed for this step.

Purine degradation, xanthine => urea (module M00546, partly present)
(1) Xanthine <=> Urate. Reaction R02103 (VO64_2186, VO64_2187, VO64_4952, VO64_4951, VO64_2188), as in step 7 of module M00958.
(2) Urate <=> 5-Hydroxyisourate. Reaction R02106 or R09514. No gene is listed for this step.
(3) 5-Hydroxyisourate <=> 5-Hydroxy-2-oxo-4-ureido-2,5-dihydro-1H-imidazole-5-carboxylate. 5-Hydroxyisourate + H2O <=> 5-Hydroxy-2-oxo-4-ureido-2,5-dihydro-1H-imidazole-5-carboxylate (R06601, EC 3.5.2.17). Catalysed by 5-hydroxyisourate hydrolase: VO64_5176.
(4) 5-Hydroxy-2-oxo-4-ureido-2,5-dihydro-1H-imidazole-5-carboxylate <=> (S)-Allantoin. 5-Hydroxy-2-oxo-4-ureido-2,5-dihydro-1H-imidazole-5-carboxylate <=> (S)-Allantoin + CO2 (R06604, EC 4.1.1.97). Catalysed by 2-oxo-4-hydroxy-4-carboxy-5-ureidoimidazoline decarboxylase: VO64_5173.
(5) (S)-Allantoin <=> Allantoate. (S)-Allantoin + H2O <=> Allantoate (R02425, EC 3.5.2.5). Catalysed by allantoinase: VO64_5174.
(6) Allantoate <=> Urea. Allantoate + H2O <=> (S)-Ureidoglycolate + Urea (R02422, EC 3.5.3.4). Catalysed by allantoicase: VO64_5172.

Und-P-alpha-L-Ara4N biosynthesis, UDP-Glc => UDP-L-Ara4FN => Und-P-alpha-L-Ara4N (module M00761, partly present)
(1) UDP-glucose <=> UDP-glucuronate. UDP-glucose + H2O + 2 NAD+ <=> UDP-glucuronate + 2 NADH + 2 H+ (R00286, EC 1.1.1.22). Catalysed by UDPglucose 6-dehydrogenase: VO64_0270.
(2) UDP-glucuronate <=> UDP-L-Ara4O. UDP-glucuronate + NAD+ <=> UDP-L-Ara4O + CO2 + NADH + H+ (R07658, EC 1.1.1.305). Catalysed by UDP-4-amino-4-deoxy-L-arabinose formyltransferase / UDP-glucuronic acid dehydrogenase (UDP-4-keto-hexauronic acid decarboxylating): VO64_0275.
(3) UDP-L-Ara4O <=> UDP-L-Ara4N. Reaction R07659. No gene is listed for this step.
(4) UDP-L-Ara4N <=> UDP-L-Ara4FN. 10-Formyltetrahydrofolate + UDP-L-Ara4N <=> Tetrahydrofolate + UDP-L-Ara4FN (R07660, EC 2.1.2.13). Catalysed by UDP-4-amino-4-deoxy-L-arabinose formyltransferase / UDP-glucuronic acid dehydrogenase (UDP-4-keto-hexauronic acid decarboxylating): VO64_0275.
(5) UDP-L-Ara4FN <=> Undecaprenyl phosphate alpha-L-Ara4FN. UDP-L-Ara4FN + di-trans,poly-cis-Undecaprenyl phosphate <=> Undecaprenyl phosphate alpha-L-Ara4FN + UDP (R07661, EC 2.4.2.53). Catalysed by undecaprenyl-phosphate 4-deoxy-4-formamido-L-arabinose transferase: VO64_0276.
(6) Undecaprenyl phosphate alpha-L-Ara4FN <=> Undecaprenyl phosphate alpha-L-Ara4N. Undecaprenyl phosphate alpha-L-Ara4FN + H2O <=> Undecaprenyl phosphate alpha-L-Ara4N + Formate (R07662, EC 3.5.1.-). Catalysed by undecaprenyl phosphate-alpha-L-ara4FN deformylase: VO64_0274.

Trehalose biosynthesis, D-glucose-1P => trehalose (module M00565, partly present)
(1) D-Glucose 1-phosphate <=> ADP-glucose. Reaction R00948. No gene is listed for this step.
(2) ADP-glucose <=> Amylose. ADP-glucose + Amylose <=> ADP + Amylose (R02421, EC 2.4.1.21). Catalysed by starch synthase: VO64_0505.
(3) Amylose <=> Starch (R02110, EC 2.4.1.18). Catalysed by 1,4-alpha-glucan branching enzyme: VO64_0093.
(4) Starch <=> Maltodextrin. Starch + n H2O <=> (n+1) Maltodextrin (R11261, EC 3.2.1.68). Catalysed by isoamylase: VO64_0510.
(5) Maltodextrin <=> 1-alpha-D-[(1->4)-alpha-D-Glucosyl](n-1)-alpha-D-glucopyranoside (R01824, EC 5.4.99.15). Catalysed by (1->4)-alpha-D-glucan 1-alpha-D-glucosylmutase: VO64_0508.
(6) 1-alpha-D-[(1->4)-alpha-D-Glucosyl](n-1)-alpha-D-glucopyranoside <=> alpha,alpha-Trehalose. 1-alpha-D-[(1->4)-alpha-D-Glucosyl](n-1)-alpha-D-glucopyranoside + H2O <=> alpha,alpha-Trehalose + Maltodextrin (R11256, EC 3.2.1.141). Catalysed by maltooligosyltrehalose trehalohydrolase: VO64_0506.

ADP-LDmanHep biosynthesis, sedoheptulose-7P => ADP-LDmanHep (module M00064, partly present)
(1) Sedoheptulose 7-phosphate <=> D-glycero-beta-D-manno-Heptose 7-phosphate (R05645, EC 5.3.1.28). Catalysed by D-sedoheptulose 7-phosphate isomerase: VO64_4013.
(2) D-glycero-beta-D-manno-Heptose 7-phosphate <=> D-glycero-beta-D-manno-Heptose 1,7-bisphosphate. ATP + D-glycero-beta-D-manno-Heptose 7-phosphate <=> ADP + D-glycero-beta-D-manno-Heptose 1,7-bisphosphate (R05646, EC 2.7.1.167). Catalysed by D-beta-D-heptose 7-phosphate kinase / D-beta-D-heptose 1-phosphate adenosyltransferase: VO64_3559.
(3) D-glycero-beta-D-manno-Heptose 1,7-bisphosphate <=> D-glycero-beta-D-manno-Heptose 1-phosphate. D-glycero-beta-D-manno-Heptose 1,7-bisphosphate + H2O <=> D-glycero-beta-D-manno-Heptose 1-phosphate + Orthophosphate (R05647, EC 3.1.3.82). Catalysed by D-glycero-D-manno-heptose 1,7-bisphosphate phosphatase: VO64_3055.
(4) D-glycero-beta-D-manno-Heptose 1-phosphate <=> ADP-D-glycero-beta-D-manno-heptose. ATP + D-glycero-beta-D-manno-Heptose 1-phosphate <=> Diphosphate + ADP-D-glycero-beta-D-manno-heptose (R05644, EC 2.7.7.70). Catalysed by D-beta-D-heptose 7-phosphate kinase / D-beta-D-heptose 1-phosphate adenosyltransferase: VO64_3559.
(5) ADP-D-glycero-beta-D-manno-heptose <=> ADP-L-glycero-beta-D-manno-heptose. Reaction R05176. No gene is listed for this step.

Pantothenate biosynthesis, valine/L-aspartate => pantothenate (module M00119, partly present)
(1) L-Valine <=> 3-Methyl-2-oxobutanoic acid. Reaction R01214 (VO64_1049), as in step 5 of module M00019.
(2) 3-Methyl-2-oxobutanoic acid <=> 2-Dehydropantoate. 5,10-Methylenetetrahydrofolate + 3-Methyl-2-oxobutanoic acid + H2O <=> Tetrahydrofolate + 2-Dehydropantoate (R01226, EC 2.1.2.11). Catalysed by 3-methyl-2-oxobutanoate hydroxymethyltransferase: VO64_2084, VO64_5255.
(3) 2-Dehydropantoate <=> (R)-Pantoate. (R)-Pantoate + NADP+ <=> 2-Dehydropantoate + NADPH + H+ (R02472, EC 1.1.1.169). Catalysed by 2-dehydropantoate 2-reductase: VO64_1780, VO64_4820.
(4) New starting compound: L-Aspartate <=> beta-Alanine. Reaction R00489. No gene is listed for this step.
(5) (R)-Pantoate + beta-Alanine <=> Pantothenate. ATP + (R)-Pantoate + beta-Alanine <=> AMP + Diphosphate + Pantothenate (R02473, EC 6.3.2.1). Catalysed by pantoate--beta-alanine ligase: VO64_2085.

GABA (gamma-Aminobutyrate) shunt (module M00027, partly present)
(1) L-Glutamate <=> 4-Aminobutanoate. Reaction R00261. No gene is listed for this step.
(2) 4-Aminobutanoate <=> Succinate semialdehyde. 4-Aminobutanoate + 2-Oxoglutarate <=> Succinate semialdehyde + L-Glutamate (R01648, EC 2.6.1.19). Catalysed by 4-aminobutyrate aminotransferase / (S)-3-amino-2-methylpropionate transaminase / 5-aminovalerate transaminase: VO64_4245; 5-aminovalerate/4-aminobutyrate aminotransferase: VO64_3242.
(3) Succinate semialdehyde <=> Succinate. Succinate semialdehyde + NAD+ + H2O <=> Succinate + NADH + H+ (R00713, EC 1.2.1.16, 1.2.1.24). Catalysed by succinate-semialdehyde dehydrogenase / glutarate-semialdehyde dehydrogenase: VO64_3241; succinate-semialdehyde dehydrogenase: VO64_1287. Alternatively: Succinate semialdehyde + NADP+ + H2O <=> Succinate + NADPH + H+ (R00714, EC 1.2.1.16, 1.2.1.79). Catalysed by succinate-semialdehyde dehydrogenase / glutarate-semialdehyde dehydrogenase: VO64_3241; succinate-semialdehyde dehydrogenase: VO64_1287.

C10-C20 isoprenoid biosynthesis, bacteria (module M00364, partly present)
(1) Dimethylallyl diphosphate + Isopentenyl diphosphate <=> Geranyl diphosphate. Dimethylallyl diphosphate + Isopentenyl diphosphate <=> Diphosphate + Geranyl diphosphate (R01658, EC 2.5.1.1). Catalysed by geranylgeranyl diphosphate synthase, type II: VO64_2345.
(2) Geranyl diphosphate + Isopentenyl diphosphate <=> trans,trans-Farnesyl diphosphate. Geranyl diphosphate + Isopentenyl diphosphate <=> Diphosphate + trans,trans-Farnesyl diphosphate (R02003, EC 2.5.1.10). Catalysed by geranylgeranyl diphosphate synthase, type II: VO64_2345.
(3) trans,trans-Farnesyl diphosphate + Isopentenyl diphosphate <=> Geranylgeranyl diphosphate. trans,trans-Farnesyl diphosphate + Isopentenyl diphosphate <=> Diphosphate + Geranylgeranyl diphosphate (R02061, EC 2.5.1.29). Catalysed by geranylgeranyl diphosphate synthase, type II: VO64_2345.

Methionine degradation (module M00035, partly present)
(1) L-Methionine <=> S-Adenosyl-L-methionine. Orthophosphate + Diphosphate + S-Adenosyl-L-methionine <=> ATP + L-Methionine + H2O (R00177, EC 2.5.1.6). Catalysed by S-adenosylmethionine synthetase: VO64_2594.
(2) S-Adenosyl-L-methionine <=> S-Adenosyl-L-homocysteine. Reaction R04858. No gene is listed for this step.
(3) S-Adenosyl-L-homocysteine <=> L-Homocysteine. S-Adenosyl-L-homocysteine + H2O <=> Adenosine + L-Homocysteine (R00192, EC 3.13.2.1). Catalysed by adenosylhomocysteinase: VO64_2604.
(4) L-Serine + L-Homocysteine <=> L-Cystathionine. Reaction R01290 (VO64_0543), as in step 1 of module M00338.

GABA biosynthesis, prokaryotes, putrescine => GABA (module M00136, partly present)
(1) Putrescine <=> gamma-L-Glutamylputrescine. Reaction R07414. No gene is listed for this step.
(2) gamma-L-Glutamylputrescine <=> gamma-Glutamyl-gamma-aminobutyraldehyde. gamma-L-Glutamylputrescine + H2O + Oxygen <=> gamma-Glutamyl-gamma-aminobutyraldehyde + Ammonia + Hydrogen peroxide (R07415, EC 1.4.3.-). Catalysed by gamma-glutamylputrescine oxidase: VO64_0797, VO64_1104, VO64_1255, VO64_2862.
(3) gamma-Glutamyl-gamma-aminobutyraldehyde <=> 4-(L-gamma-Glutamylamino)butanoate. gamma-Glutamyl-gamma-aminobutyraldehyde + NAD+ + H2O <=> 4-(L-gamma-Glutamylamino)butanoate + NADH + H+ (R07417, EC 1.2.1.99). Catalysed by 4-(gamma-glutamylamino)butanal dehydrogenase: VO64_0192. Alternatively: gamma-Glutamyl-gamma-aminobutyraldehyde + NADP+ + H2O <=> 4-(L-gamma-Glutamylamino)butanoate + NADPH + H+ (R07418, EC 1.2.1.99). Catalysed by 4-(gamma-glutamylamino)butanal dehydrogenase: VO64_0192.
(4) 4-(L-gamma-Glutamylamino)butanoate <=> 4-Aminobutanoate. Reaction R07419. No gene is listed for this step.

C1-unit interconversion, prokaryotes (module M00140, partly present)
(1) Tetrahydrofolate <=> 5,10-Methylenetetrahydrofolate. Reaction R00945 (VO64_2170, VO64_2534), as in step 4 of module M00975.
(2) 5,10-Methylenetetrahydrofolate <=> 5,10-Methenyltetrahydrofolate. 5,10-Methylenetetrahydrofolate + NADP+ <=> 5,10-Methenyltetrahydrofolate + NADPH (R01220, EC 1.5.1.5). Catalysed by methylenetetrahydrofolate dehydrogenase (NADP+) / methenyltetrahydrofolate cyclohydrolase: VO64_1010.
(3) 5,10-Methenyltetrahydrofolate <=> 10-Formyltetrahydrofolate. 5,10-Methenyltetrahydrofolate + H2O <=> 10-Formyltetrahydrofolate + H+ (R01655, EC 3.5.4.9). Catalysed by methylenetetrahydrofolate dehydrogenase (NADP+) / methenyltetrahydrofolate cyclohydrolase: VO64_1010.
(4) 10-Formyltetrahydrofolate <=> Tetrahydrofolate. Reaction R00943. No gene is listed for this step.

Isoleucine biosynthesis, pyruvate => 2-oxobutanoate (module M00535, partly present)
(1) Pyruvate <=> (R)-2-Methylmalate. Reaction R07399. No gene is listed for this step.
(2) (R)-2-Methylmalate <=> 2-Methylmaleate. (R)-2-Methylmalate <=> 2-Methylmaleate + H2O (R03896, EC 4.2.1.35). Catalysed by 3-isopropylmalate/(R)-2-methylmalate dehydratase large subunit: VO64_1274, VO64_1368; 3-isopropylmalate/(R)-2-methylmalate dehydratase small subunit: VO64_1273, VO64_1367.
(3) 2-Methylmaleate <=> D-erythro-3-Methylmalate. 2-Methylmaleate + H2O <=> D-erythro-3-Methylmalate (R03898, EC 4.2.1.35). Catalysed by 3-isopropylmalate/(R)-2-methylmalate dehydratase large subunit: VO64_1274, VO64_1368; 3-isopropylmalate/(R)-2-methylmalate dehydratase small subunit: VO64_1273, VO64_1367.
(4) D-erythro-3-Methylmalate <=> 2-Oxobutanoate. 2-Oxobutanoate + CO2 + NADH + H+ <=> D-erythro-3-Methylmalate + NAD+ (R00994, EC 1.1.1.85). Catalysed by 3-isopropylmalate dehydrogenase: VO64_1271.

Thiamine salvage pathway, HMP/HET => TMP (module M00899, partly present)
(1) 5-(2-Hydroxyethyl)-4-methylthiazole <=> 4-Methyl-5-(2-phosphooxyethyl)thiazole. Reaction R04448. No gene is listed for this step.
(2) New starting compound: 4-Amino-5-hydroxymethyl-2-methylpyrimidine <=> 4-Amino-2-methyl-5-(phosphooxymethyl)pyrimidine. ATP + 4-Amino-5-hydroxymethyl-2-methylpyrimidine <=> ADP + 4-Amino-2-methyl-5-(phosphooxymethyl)pyrimidine (R03471, EC 2.7.1.49). Catalysed by hydroxymethylpyrimidine/phosphomethylpyrimidine kinase: VO64_2264.
(3) 4-Amino-2-methyl-5-(phosphooxymethyl)pyrimidine <=> 4-Amino-5-hydroxymethyl-2-methylpyrimidine diphosphate. Reaction R04509 (VO64_2264), as in step 7 of module M00895.
(4) 4-Amino-5-hydroxymethyl-2-methylpyrimidine diphosphate + 4-Methyl-5-(2-phosphooxyethyl)thiazole <=> Thiamin monophosphate. 4-Amino-5-hydroxymethyl-2-methylpyrimidine diphosphate + 4-Methyl-5-(2-phosphooxyethyl)thiazole <=> Diphosphate + Thiamin monophosphate (R03223, EC 2.5.1.3). Catalysed by thiamine-phosphate pyrophosphorylase: VO64_2265.

GABA biosynthesis, eukaryotes, putrescine => GABA (module M00135, partly present)
(1) Putrescine <=> N-Acetylputrescine. Reaction R01156. No gene is listed for this step.
(2) N-Acetylputrescine <=> N4-Acetylaminobutanal. N-Acetylputrescine + H2O + Oxygen <=> N4-Acetylaminobutanal + Ammonia + Hydrogen peroxide (R04025, EC 1.4.3.4). Catalysed by monoamine oxidase: VO64_1140.
(3) N4-Acetylaminobutanal <=> 4-Acetamidobutanoate. N4-Acetylaminobutanal + NAD+ + H2O <=> 4-Acetamidobutanoate + NADH + H+ (R05050, EC 1.2.1.3). Catalysed by aldehyde dehydrogenase (NAD+): VO64_0317, VO64_1158.
(4) 4-Acetamidobutanoate <=> 4-Aminobutanoate. Reaction R01987. No gene is listed for this step.

Catecholamine biosynthesis, tyrosine => dopamine => noradrenaline => adrenaline (module M00042, partly present)
(1) L-Tyrosine <=> 3,4-Dihydroxy-L-phenylalanine. L-Tyrosine + Oxygen <=> 3,4-Dihydroxy-L-phenylalanine + H2O (R00731, EC 1.14.18.1). Catalysed by tyrosinase: VO64_2552.
(2) 3,4-Dihydroxy-L-phenylalanine <=> Dopamine. 3,4-Dihydroxy-L-phenylalanine <=> Dopamine + CO2 (R02080, EC 4.1.1.28). Catalysed by aromatic-L-amino-acid/L-tryptophan decarboxylase: VO64_4209.
(3) Dopamine <=> L-Noradrenaline. Reaction R02535. No gene is listed for this step.
(4) L-Noradrenaline <=> L-Adrenaline. Reaction R02533. No gene is listed for this step.

Glycogen degradation, glycogen => glucose-6P (module M00855, partly present)
(1) Starch <=> D-Glucose 1-phosphate. Starch + Orthophosphate <=> Amylose + D-Glucose 1-phosphate (R02111, EC 2.4.1.1). Catalysed by glycogen phosphorylase: VO64_3429; 4-alpha-glucanotransferase: VO64_0507.
(2) D-Glucose 1-phosphate <=> D-Glucose 6-phosphate (R08639, EC 5.4.2.2). Catalysed by phosphoglucomutase: VO64_0227; phosphomannomutase / phosphoglucomutase: VO64_2875.

GDP-DDmanHep biosynthesis, sedoheptulose-7P => GDP-DDmanHep (module M01028, partly present)
(1) Sedoheptulose 7-phosphate <=> D-glycero-alpha-D-manno-Heptose 7-phosphate (R09769, EC 5.3.1.28). Catalysed by D-sedoheptulose 7-phosphate isomerase: VO64_4013.
(2) D-glycero-alpha-D-manno-Heptose 7-phosphate <=> D-glycero-alpha-D-manno-Heptose 1,7-bisphosphate. Reaction R09770. No gene is listed for this step.
(3) D-glycero-alpha-D-manno-Heptose 1,7-bisphosphate <=> D-glycero-alpha-D-manno-Heptose 1-phosphate. D-glycero-alpha-D-manno-Heptose 1,7-bisphosphate + H2O <=> D-glycero-alpha-D-manno-Heptose 1-phosphate + Orthophosphate (R09771, EC 3.1.3.83). Catalysed by D-glycero-D-manno-heptose 1,7-bisphosphate phosphatase: VO64_3055.
(4) D-glycero-alpha-D-manno-Heptose 1-phosphate <=> GDP-D-glycero-alpha-D-manno-heptose. Reaction R09772. No gene is listed for this step.

Further reactions
* (25R)-3alpha,7alpha,12alpha-Trihydroxy-5beta-cholestan-26-oyl-CoA <=> (25S)-3alpha,7alpha,12alpha-Trihydroxy-5beta-cholestan-26-oyl-CoA (R08734, EC 5.1.99.4). Catalysed by alpha-methylacyl-CoA racemase: VO64_0879.
* (25R)-3alpha,7alpha-Dihydroxy-5beta-cholestanoyl-CoA <=> (25S)-3alpha,7alpha-Dihydroxy-5beta-cholestanoyl-CoA (R08739, EC 5.1.99.4). Catalysed by alpha-methylacyl-CoA racemase: VO64_0879.
* 3-Oxopropanoate <=> 3-Hydroxypropanoate. 3-Hydroxypropanoate + NADP+ <=> 3-Oxopropanoate + NADPH + H+ (R09289, EC 1.1.1.-). Catalysed by 3-hydroxy acid dehydrogenase / malonic semialdehyde reductase: VO64_3635.
* 3-Hydroxypropionyl-CoA <=> Propenoyl-CoA. 3-Hydroxypropionyl-CoA <=> Propenoyl-CoA + H2O (R03045, EC 4.2.1.17). Catalysed by enoyl-CoA hydratase: VO64_0263; 3-hydroxyacyl-CoA dehydrogenase / enoyl-CoA hydratase / 3-hydroxybutyryl-CoA epimerase: VO64_1506; 3-hydroxyacyl-CoA dehydrogenase / enoyl-CoA hydratase / 3-hydroxybutyryl-CoA epimerase / enoyl-CoA isomerase: VO64_4695.
* (3S)-Citramalyl-CoA <=> Acetyl-CoA + Pyruvate (R00237, EC 4.1.3.25). Catalysed by (S)-citramalyl-CoA lyase: VO64_0585.
* 2-Hydroxymuconate <=> gamma-Oxalocrotonate (R03966, EC 5.3.2.6). Catalysed by 4-oxalocrotonate tautomerase: VO64_5283.
* 2-Hydroxy-5-methyl-cis,cis-muconate <=> 2-Oxo-5-methyl-cis-muconate (R05389, EC 5.3.2.6). Catalysed by 4-oxalocrotonate tautomerase: VO64_5283.
* 3-Oxo-OPC8-CoA <=> OPC6-CoA. OPC6-CoA + Acetyl-CoA <=> CoA + 3-Oxo-OPC8-CoA (R07891, EC 2.3.1.16). Catalysed by acetyl-CoA acyltransferase: VO64_4696, VO64_5223.
* 3-Oxo-OPC6-CoA <=> OPC4-CoA. OPC4-CoA + Acetyl-CoA <=> CoA + 3-Oxo-OPC6-CoA (R07895, EC 2.3.1.16). Catalysed by acetyl-CoA acyltransferase: VO64_4696, VO64_5223.
* 3-Oxo-OPC4-CoA <=> (+)-7-Isojasmonic acid CoA. (+)-7-Isojasmonic acid CoA + Acetyl-CoA <=> CoA + 3-Oxo-OPC4-CoA (R07899, EC 2.3.1.16). Catalysed by acetyl-CoA acyltransferase: VO64_4696, VO64_5223.
* (R)-3-Hydroxybutanoyl-CoA <=> Crotonoyl-CoA. (R)-3-Hydroxybutanoyl-CoA <=> Crotonoyl-CoA + H2O (R03027, EC 4.2.1.55). Catalysed by 3-hydroxybutyryl-CoA dehydratase: VO64_1687.
* 2-Oxoglutarate <=> L-Glutamate. L-Glutamate + NADP+ + H2O <=> 2-Oxoglutarate + Ammonia + NADPH + H+ (R00248, EC 1.4.1.13, 1.4.1.4). Catalysed by glutamate dehydrogenase (NADP+): VO64_2167; glutamate synthase (NADPH) large chain: VO64_3492; glutamate synthase (NADPH) small chain: VO64_3493.
* D-Erythrose 4-phosphate + Glycerone phosphate <=> Sedoheptulose 1,7-bisphosphate. Sedoheptulose 1,7-bisphosphate <=> Glycerone phosphate + D-Erythrose 4-phosphate (R01829, EC 4.1.2.13). Catalysed by fructose-bisphosphate aldolase, class II: VO64_2586.
* 5'-Methylthioadenosine <=> S-Methyl-5-thio-D-ribose 1-phosphate. 5'-Methylthioadenosine + Orthophosphate <=> Adenine + S-Methyl-5-thio-D-ribose 1-phosphate (R01402, EC 2.4.2.28). Catalysed by purine-nucleoside/S-methyl-5'-thioadenosine phosphorylase / adenosine deaminase: VO64_3780, VO64_3862.
* S-Methyl-5-thio-D-ribose 1-phosphate <=> S-Methyl-5-thio-D-ribulose 1-phosphate (R04420, EC 5.3.1.23). Catalysed by methylthioribose-1-phosphate isomerase: VO64_4763.
* 1,2-Dihydroxy-5-(methylthio)pent-1-en-3-one <=> 4-Methylthio-2-oxobutanoic acid. 1,2-Dihydroxy-5-(methylthio)pent-1-en-3-one + Oxygen <=> 4-Methylthio-2-oxobutanoic acid + Formate (R07364, EC 1.13.11.54). Catalysed by 1,2-dihydroxy-3-keto-5-methylthiopentene dioxygenase: VO64_5196.
* 4-Methylthio-2-oxobutanoic acid <=> L-Methionine. 4-Methylthio-2-oxobutanoic acid + L-Glutamate <=> L-Methionine + 2-Oxoglutarate (R07396, EC 2.6.1.57). Catalysed by aromatic-amino-acid transaminase: VO64_1284.
* trans-Anhydromevalonate 5-phosphate <=> Isopentenyl phosphate. trans-Anhydromevalonate 5-phosphate <=> Isopentenyl phosphate + CO2 (R12895, EC 4.1.1.126). Catalysed by flavin prenyltransferase: VO64_2304.
* Phosphoenolpyruvate <=> Pyruvate. ATP + Pyruvate <=> ADP + Phosphoenolpyruvate (R00200, EC 2.7.1.40). Catalysed by pyruvate kinase: VO64_1490, VO64_1825.
* 1,4-Dihydroxy-2-naphthoyl-CoA <=> 1,4-Dihydroxy-2-naphthoate. 1,4-Dihydroxy-2-naphthoyl-CoA + H2O <=> 1,4-Dihydroxy-2-naphthoate + CoA (R07262, EC 3.1.2.28). Catalysed by 1,4-dihydroxy-2-naphthoyl-CoA hydrolase: VO64_1440.
* 2-Phosphoglycolate <=> Glycolate. 2-Phosphoglycolate + H2O <=> Glycolate + Orthophosphate (R01334, EC 3.1.3.18). Catalysed by phosphoglycolate phosphatase: VO64_1558, VO64_2455, VO64_3092.
* Hydroxypyruvate <=> D-Glycerate. D-Glycerate + NADP+ <=> Hydroxypyruvate + NADPH + H+ (R01392, EC 1.1.1.79, 1.1.1.81). Catalysed by glyoxylate/hydroxypyruvate/2-ketogluconate reductase: VO64_4044.
* Uridine <=> alpha-D-Ribose 1-phosphate. Uridine + Orthophosphate <=> Uracil + alpha-D-Ribose 1-phosphate (R01876, EC 2.4.2.2). Catalysed by purine/pyrimidine-nucleoside phosphorylase: VO64_5137.
* D-Ribulose 1-phosphate <=> Glycerone phosphate. D-Ribulose 1-phosphate <=> Glycerone phosphate + Glycolaldehyde (R12696, EC 4.1.2.17). Catalysed by L-fuculose-phosphate aldolase: VO64_4563.
* Demethylmenaquinol <=> Menaquinol. Demethylmenaquinol + S-Adenosyl-L-methionine <=> Menaquinol + S-Adenosyl-L-homocysteine (R09736, EC 2.1.1.163). Catalysed by demethylmenaquinone methyltransferase / 2-methoxy-6-polyprenyl-1,4-benzoquinol methylase: VO64_3465.
* D-Xylulose <=> D-Xylulose 5-phosphate. ATP + D-Xylulose <=> ADP + D-Xylulose 5-phosphate (R01639, EC 2.7.1.17). Catalysed by xylulokinase: VO64_0067.
* trans-Cinnamate <=> cis-3-(3-Carboxyethenyl)-3,5-cyclohexadiene-1,2-diol. trans-Cinnamate + Oxygen + NADH + H+ <=> cis-3-(3-Carboxyethenyl)-3,5-cyclohexadiene-1,2-diol + NAD+ (R06783, EC 1.14.12.19). Catalysed by 3-phenylpropionate/trans-cinnamate dioxygenase ferredoxin reductase component: VO64_5562; 3-phenylpropionate/trans-cinnamate dioxygenase ferredoxin component: VO64_5561.
* 5-Carboxy-2-pentenoyl-CoA <=> (3S)-3-Hydroxyadipyl-CoA. 5-Carboxy-2-pentenoyl-CoA + H2O <=> (3S)-3-Hydroxyadipyl-CoA (R06942, EC 4.2.1.17). Catalysed by enoyl-CoA hydratase: VO64_0263; 3-hydroxyacyl-CoA dehydrogenase / enoyl-CoA hydratase / 3-hydroxybutyryl-CoA epimerase: VO64_1506; 3-hydroxyacyl-CoA dehydrogenase / enoyl-CoA hydratase / 3-hydroxybutyryl-CoA epimerase / enoyl-CoA isomerase: VO64_4695.
* (3S)-3-Hydroxyadipyl-CoA <=> 3-Oxoadipyl-CoA. (3S)-3-Hydroxyadipyl-CoA + NAD+ <=> 3-Oxoadipyl-CoA + NADH + H+ (R06941, EC 1.1.1.35). Catalysed by 3-hydroxyacyl-CoA dehydrogenase / enoyl-CoA hydratase / 3-hydroxybutyryl-CoA epimerase: VO64_1506; 3-hydroxyacyl-CoA dehydrogenase / enoyl-CoA hydratase / 3-hydroxybutyryl-CoA epimerase / enoyl-CoA isomerase: VO64_4695.
* 3-Oxoadipyl-CoA <=> Succinyl-CoA. Succinyl-CoA + Acetyl-CoA <=> CoA + 3-Oxoadipyl-CoA (R00829, EC 2.3.1.16). Catalysed by acetyl-CoA acyltransferase: VO64_4696, VO64_5223.
* 3,4-Dihydroxy-L-phenylalanine <=> 4,5-seco-Dopa. 3,4-Dihydroxy-L-phenylalanine + Oxygen <=> 4,5-seco-Dopa (R08836, EC 1.13.11.-). Catalysed by 4,5-DOPA dioxygenase extradiol: VO64_4840.
* Coproporphyrin III <=> Fe-coproporphyrin III. Fe-coproporphyrin III + 2 H+ <=> Coproporphyrin III + Fe2+ (R11329, EC 4.99.1.9). Catalysed by protoporphyrin/coproporphyrin ferrochelatase: VO64_3835.
* L-Galactose <=> L-Galactono-1,4-lactone. L-Galactose + NAD+ <=> L-Galactono-1,4-lactone + NADH + H+ (R07675, EC 1.1.1.122). Catalysed by D-threo-aldose 1-dehydrogenase: VO64_0794.
* Oxaloacetate <=> L-Aspartate. L-Aspartate + 2-Oxoglutarate <=> Oxaloacetate + L-Glutamate (R00355, EC 2.6.1.1). Catalysed by aspartate aminotransferase: VO64_5075.
* Pyruvate <=> L-Alanine. L-Alanine + 2-Oxoglutarate <=> Pyruvate + L-Glutamate (R00258, EC 2.6.1.2). Catalysed by alanine-synthesizing transaminase: VO64_4843.
* N-Acetyl-L-citrulline <=> L-Citrulline. N-Acetyl-L-citrulline + H2O <=> Acetate + L-Citrulline (R09107, EC 3.5.1.16). Catalysed by acetylornithine deacetylase: VO64_0783, VO64_2746.
* Anthraniloyl-CoA <=> 2-Methylquinolin-4-ol. Anthraniloyl-CoA + 2 Malonyl-CoA <=> 2-Methylquinolin-4-ol + 3 CO2 + 3 CoA (R12049, EC 2.3.1.-). Catalysed by acyl carrier protein: VO64_1550, VO64_3516, VO64_3517.
* Indoleglycerol phosphate <=> Indole. Indoleglycerol phosphate <=> Indole + D-Glyceraldehyde 3-phosphate (R02340, EC 4.2.1.20). Catalysed by tryptophan synthase alpha chain: VO64_3081; tryptophan synthase beta chain: VO64_3082.
* Acetyl phosphate <=> Acetyl-CoA. Acetyl-CoA + Orthophosphate <=> CoA + Acetyl phosphate (R00230, EC 2.3.1.8). Catalysed by phosphate acetyltransferase: VO64_3844.
* Acetate <=> Acetyl-CoA. ATP + Acetate + CoA <=> AMP + Diphosphate + Acetyl-CoA (R00235, EC 6.2.1.1). Catalysed by acetyl-CoA synthetase: VO64_0259, VO64_1616, VO64_2087.
* 5,10-Methylenetetrahydrofolate <=> 5-Methyltetrahydrofolate. 5-Methyltetrahydrofolate + NAD+ <=> 5,10-Methylenetetrahydrofolate + NADH + H+ (R07168, EC 1.5.1.54). Catalysed by methylenetetrahydrofolate reductase (NADH): VO64_2605.
* L-4-Hydroxyphenylglycine + L-Arginine + L-Serine <=> Nocardicin G. 5 ATP + 3 L-4-Hydroxyphenylglycine + L-Arginine + L-Serine + H2O <=> 5 AMP + 5 Diphosphate + Nocardicin G + L-4-Hydroxyphenylglycyl-L-arginine (R10880). Catalysed by MbtH protein: VO64_5157.
* 2-Dehydro-3-deoxy-D-gluconate <=> 2-Dehydro-3-deoxy-6-phospho-D-gluconate. ATP + 2-Dehydro-3-deoxy-D-gluconate <=> ADP + 2-Dehydro-3-deoxy-6-phospho-D-gluconate (R01541, EC 2.7.1.45). Catalysed by 2-dehydro-3-deoxygluconokinase: VO64_0725.
* D-Glyceraldehyde 3-phosphate <=> 3-Phospho-D-glycerate. D-Glyceraldehyde 3-phosphate + NADP+ + H2O <=> 3-Phospho-D-glycerate + NADPH + H+ (R01058, EC 1.2.1.9). Catalysed by glyceraldehyde-3-phosphate dehydrogenase (NADP+): VO64_0931.
* Thiamin monophosphate <=> Thiamine. Thiamin monophosphate + H2O <=> Thiamine + Orthophosphate (R02135, EC 3.1.3.100). Catalysed by ribosome biogenesis GTPase / thiamine phosphate phosphatase: VO64_3587.
* L-Tryptophan <=> Tryptamine. L-Tryptophan <=> Tryptamine + CO2 (R00685, EC 4.1.1.105, 4.1.1.28). Catalysed by aromatic-L-amino-acid/L-tryptophan decarboxylase: VO64_4209.
* UDP-N-acetyl-alpha-D-glucosamine <=> UDP-2-acetamido-4-dehydro-2,6-dideoxyglucose. UDP-N-acetyl-alpha-D-glucosamine <=> UDP-2-acetamido-4-dehydro-2,6-dideoxyglucose + H2O (R10266, EC 4.2.1.135). Catalysed by UDP-N-acetylglucosamine 4,6-dehydratase: VO64_4783.
* 2-trans,6-trans-Farnesal <=> Farnesoic acid. 2-trans,6-trans-Farnesal + NAD+ + H2O <=> Farnesoic acid + NADH + H+ (R08146, EC 1.2.1.3). Catalysed by aldehyde dehydrogenase (NAD+): VO64_0317, VO64_1158.
* L-Threonine <=> 2-Oxobutanoate. L-Threonine <=> 2-Oxobutanoate + Ammonia (R00996, EC 4.3.1.19). Catalysed by threonine dehydratase: VO64_2709.
* 7,8-Dihydroneopterin 3'-triphosphate <=> 6-Pyruvoyltetrahydropterin. 7,8-Dihydroneopterin 3'-triphosphate <=> 6-Pyruvoyltetrahydropterin + Triphosphate (R04286, EC 4.2.3.12). Catalysed by 6-pyruvoyltetrahydropterin/6-carboxytetrahydropterin synthase: VO64_5295.
* L-Tyrosine <=> Tyramine. L-Tyrosine <=> Tyramine + CO2 (R00736, EC 4.1.1.28). Catalysed by aromatic-L-amino-acid/L-tryptophan decarboxylase: VO64_4209.
